Metabolic pathways - Microbacterium limosum (part 6 of 6)
KEGG pathway mliy01100
Organism: Microbacterium limosum (Prokaryotes > Bacteria > Actinomycetota > Microbacterium)
Genes are placed on KEGG's reference pathway by orthology. The organism may not use every step.

Further reactions:
  2,3-Dihydroxytoluene <=> 2-Hydroxy-6-keto-2,4-heptadienoate. 2,3-Dihydroxytoluene + Oxygen <=> 2-Hydroxy-6-keto-2,4-heptadienoate (R04089, EC 1.13.11.2). Catalysed by catechol 2,3-dioxygenase: RYJ27_00590.
  4-Guanidinobutanamide <=> 4-Guanidinobutanoate. 4-Guanidinobutanamide + H2O <=> 4-Guanidinobutanoate + Ammonia (R03180, EC 3.5.1.4). Catalysed by amidase: RYJ27_00425.
  Indole <=> L-Tryptophan. L-Serine + Indole <=> L-Tryptophan + H2O (R00674, EC 4.2.1.20). Catalysed by tryptophan synthase alpha chain: trpA; tryptophan synthase beta chain: trpB.
  Pyridoxal phosphate <=> Pyridoxamine phosphate. Pyridoxamine phosphate + H2O + Oxygen <=> Pyridoxal phosphate + Ammonia + Hydrogen peroxide (R00277, EC 1.4.3.5). Catalysed by pyridoxamine 5'-phosphate oxidase: pdxH.
  Pyridoxamine phosphate <=> Pyridoxamine. ATP + Pyridoxamine <=> ADP + Pyridoxamine phosphate (R02493, EC 2.7.1.35). Catalysed by pyridoxine kinase: pdxY.
  D-Gluconic acid <=> 6-Phospho-D-gluconate. ATP + D-Gluconic acid <=> ADP + 6-Phospho-D-gluconate (R01737, EC 2.7.1.12). Catalysed by gluconokinase: RYJ27_09605.
  O-Phospho-L-serine <=> L-Cysteine. O-Phospho-L-serine + Hydrogen sulfide <=> L-Cysteine + Orthophosphate (R07274, EC 2.5.1.47). Catalysed by cysteine synthase: cysK.
  Thymine <=> Thymidine. Thymidine + Orthophosphate <=> Thymine + 2-Deoxy-D-ribose 1-phosphate (R01570, EC 2.4.2.4). Catalysed by thymidine phosphorylase: RYJ27_09085.
  Thymidine <=> dTMP. ATP + Thymidine <=> ADP + dTMP (R01567, EC 2.7.1.21). Catalysed by thymidine kinase: RYJ27_03220.
  dTTP <=> dTMP. dTTP + H2O <=> dTMP + Diphosphate (R11323, EC 3.6.1.-). Catalysed by nucleoside triphosphate pyrophosphatase: RYJ27_08985.
  Thymidine <=> dTMP. dTMP + H2O <=> Thymidine + Orthophosphate (R01569, EC 3.1.3.5). Catalysed by 5'-nucleotidase: RYJ27_12630.
  3-Oxopimeloyl-CoA <=> Glutaryl-CoA. 3-Oxopimeloyl-CoA + CoA <=> Glutaryl-CoA + Acetyl-CoA (R05586, EC 2.3.1.16). Catalysed by acetyl-CoA acyltransferase: RYJ27_01385, RYJ27_06195.
  Biotin <=> Biotinyl-5'-AMP. ATP + Biotin <=> Diphosphate + Biotinyl-5'-AMP (R01074, EC 6.3.4.15). Catalysed by BirA family transcriptional regulator, biotin operon repressor / biotin---[acetyl-CoA-carboxylase] ligase: RYJ27_08950.
  Biotinyl-5'-AMP <=> Holo-[carboxylase]. Biotinyl-5'-AMP + Apo-[carboxylase] <=> AMP + Holo-[carboxylase] (R05145, EC 6.3.4.15). Catalysed by BirA family transcriptional regulator, biotin operon repressor / biotin---[acetyl-CoA-carboxylase] ligase: RYJ27_08950.
  Allantoate <=> (S)-Ureidoglycine. Allantoate + H2O <=> (S)-Ureidoglycine + Ammonia + CO2 (R02423, EC 3.5.3.9). Catalysed by allantoate deiminase: RYJ27_00435.
  Urea-1-carboxylate <=> CO2. Urea-1-carboxylate + H2O <=> 2 CO2 + 2 Ammonia (R00005, EC 3.5.1.54). Catalysed by allophanate hydrolase: atzF (RYJ27_07205).
  HCO3- <=> CO2. HCO3- + H+ <=> CO2 + H2O (R10092, EC 4.2.1.1). Catalysed by carbonic anhydrase: RYJ27_01605, RYJ27_09430.
  (S)-Ureidoglycine <=> Glycine. (S)-Ureidoglycine + Glyoxylate <=> Glycine + Oxalureate (R10908, EC 2.6.1.112). Catalysed by (S)-ureidoglycine---glyoxylate transaminase: RYJ27_00430.
  ADP-glucose <=> alpha-Maltose 1-phosphate. ADP-glucose + D-Glucose 1-phosphate <=> ADP + alpha-Maltose 1-phosphate (R11530, EC 2.4.1.342). Catalysed by alpha-maltose-1-phosphate synthase: glgA (RYJ27_06885).
  alpha-Maltose 1-phosphate <=> Amylose. alpha-Maltose 1-phosphate + Amylose(n) <=> Orthophosphate + Amylose(n+2) (R09994, EC 2.4.99.16). Catalysed by starch synthase (maltosyl-transferring): RYJ27_05020.
  Starch <=> Dextrin. Starch <=> Dextrin + Maltose (R02112, EC 3.2.1.1). Catalysed by maltose alpha-D-glucosyltransferase / alpha-amylase: treS (RYJ27_08080).
  Maltodextrin <=> Maltose. Maltodextrin + H2O <=> Maltose (R11262, EC 3.2.1.1). Catalysed by maltose alpha-D-glucosyltransferase / alpha-amylase: treS.
  Maltose <=> D-Glucose. Maltose + H2O <=> 2 D-Glucose (R00028, EC 3.2.1.20). Catalysed by alpha-glucosidase: RYJ27_00390.
  Maltose <=> alpha,alpha-Trehalose (R01557, EC 5.4.99.16). Catalysed by maltose alpha-D-glucosyltransferase / alpha-amylase: treS.
  Maltose <=> alpha-Maltose 1-phosphate. ATP + Maltose <=> ADP + alpha-Maltose 1-phosphate (R09945, EC 2.7.1.175). Catalysed by maltokinase: RYJ27_08085.
  S-Adenosyl-L-homocysteine <=> S-Inosyl-L-homocysteine. S-Adenosyl-L-homocysteine + H2O <=> S-Inosyl-L-homocysteine + Ammonia (R00193, EC 3.5.4.28). Catalysed by 5-methylthioadenosine/S-adenosylhomocysteine deaminase: RYJ27_00510.
  Naringenin <=> Naringenin 7-O-beta-D-glucoside. Naringenin 7-O-beta-D-glucoside + H2O <=> Naringenin + beta-D-Glucose (R13081, EC 3.2.1.21). Catalysed by beta-glucosidase: RYJ27_00580, RYJ27_02035.
  (S)-4-Hydroxymandelonitrile <=> Dhurrin. Dhurrin + H2O <=> (S)-4-Hydroxymandelonitrile + beta-D-Glucose (R10035, EC 3.2.1.21). Catalysed by beta-glucosidase: RYJ27_00580, RYJ27_02035.
  Reduced FMN <=> FMN. Reduced FMN + NADP+ <=> FMN + NADPH + H+ (R05706, EC 1.5.1.38). Catalysed by FMN reductase: RYJ27_07895, RYJ27_11855.
  D-Galactaro-1,4-lactone <=> 5-Dehydro-4-deoxy-D-glucarate (R10847, EC 5.5.1.27). Catalysed by D-galactarolactone cycloisomerase: RYJ27_11170.
  5-Oxoproline <=> L-Glutamate. ATP + 5-Oxoproline + 2 H2O <=> ADP + Orthophosphate + L-Glutamate (R00251, EC 3.5.2.9). Catalysed by 5-oxoprolinase (ATP-hydrolysing) subunit A: RYJ27_11630.
  Propanoate <=> Propanoyl-CoA. ATP + Propanoate + CoA <=> AMP + Diphosphate + Propanoyl-CoA (R00925, EC 6.2.1.1). Catalysed by acetyl-CoA synthetase: acs.
  Propanoate <=> Propanoyl-CoA. Acetyl-CoA + Propanoate <=> Acetate + Propanoyl-CoA (R00928, EC 2.8.3.1). Catalysed by propionate CoA-transferase: RYJ27_02195.
  Propanoate <=> Propanoyl phosphate. ATP + Propanoate <=> ADP + Propanoyl phosphate (R01353, EC 2.7.2.1). Catalysed by acetate kinase: RYJ27_03165.
  D-Tagatose 6-phosphate <=> D-Tagatose 1,6-bisphosphate. D-Tagatose 6-phosphate + ATP <=> D-Tagatose 1,6-bisphosphate + ADP (R03236, EC 2.7.1.11). Catalysed by ATP-dependent phosphofructokinase / diphosphate-dependent phosphofructokinase: RYJ27_07980.
  myo-Inositol 4-phosphate <=> myo-Inositol. myo-Inositol 4-phosphate + H2O <=> myo-Inositol + Orthophosphate (R01186, EC 3.1.3.25). Catalysed by myo-inositol-1(or 4)-monophosphatase: RYJ27_02760.
  4-Aminobutyraldehyde <=> 4-Aminobutanoate. 4-Aminobutyraldehyde + NADP+ + H2O <=> 4-Aminobutanoate + NADPH + H+ (R01986, EC 1.2.1.3). Catalysed by aldehyde dehydrogenase (NAD+): RYJ27_00505.
  4-Aminobutyraldehyde <=> 4-Aminobutanoate. 4-Aminobutyraldehyde + NAD+ + H2O <=> 4-Aminobutanoate + NADH + H+ (R02549, EC 1.2.1.3). Catalysed by aldehyde dehydrogenase (NAD+): RYJ27_00505.
  Putrescine <=> N-Acetylputrescine. Acetyl-CoA + Putrescine <=> CoA + N-Acetylputrescine (R01154, EC 2.3.1.57). Catalysed by diamine N-acetyltransferase: RYJ27_10610.
  N-Methylhydantoin <=> N-Carbamoylsarcosine. ATP + N-Methylhydantoin + 2 H2O <=> ADP + Orthophosphate + N-Carbamoylsarcosine (R03187, EC 3.5.2.14). Catalysed by N-methylhydantoinase A: RYJ27_12120; N-methylhydantoinase B: RYJ27_12115.
  L-Glutamate 5-semialdehyde <=> L-Glutamate. L-Glutamate 5-semialdehyde + NAD+ + H2O <=> L-Glutamate + NADH + H+ (R00245, EC 1.2.1.88). Catalysed by RHH-type transcriptional regulator, proline utilization regulon repressor / proline dehydrogenase / delta 1-pyrroline-5-carboxylate dehydrogenase: RYJ27_01420, RYJ27_12130.
  Parapyruvate <=> Pyruvate. Parapyruvate <=> 2 Pyruvate (R00008, EC 4.1.3.17). Catalysed by 4-hydroxy-4-methyl-2-oxoglutarate aldolase: RYJ27_09235.
  D-Galactose <=> D-Tagatose (R13545, EC 5.3.1.4). Catalysed by L-arabinose isomerase: araA.
  UDP-L-arabinose <=> UDP-L-arabinofuranose (R09009, EC 5.4.99.9). Catalysed by UDP-galactopyranose mutase: glf.
  sn-Glycerol 3-phosphate <=> Glycerol. sn-Glycerol 3-phosphate + H2O <=> Glycerol + Orthophosphate (R00841, EC 3.1.3.21). Catalysed by glycerol-1-phosphatase: RYJ27_03945.
  sn-Glycerol 3-phosphate <=> Glycerone phosphate. sn-Glycerol 3-phosphate + NAD+ <=> Glycerone phosphate + NADH + H+ (R00842, EC 1.1.1.94). Catalysed by glycerol-3-phosphate dehydrogenase (NAD(P)+): RYJ27_04725.
  sn-Glycerol 3-phosphate <=> Glycerone phosphate. sn-Glycerol 3-phosphate + NADP+ <=> Glycerone phosphate + NADPH + H+ (R00844, EC 1.1.1.94). Catalysed by glycerol-3-phosphate dehydrogenase (NAD(P)+): RYJ27_04725.
  sn-Glycerol 3-phosphate <=> Glycerol. ATP + Glycerol <=> ADP + sn-Glycerol 3-phosphate (R00847, EC 2.7.1.30). Catalysed by glycerol kinase: glpK (RYJ27_10465), glpK (RYJ27_12395).
  sn-Glycerol 3-phosphate <=> Glycerone phosphate. sn-Glycerol 3-phosphate + FAD <=> Glycerone phosphate + FADH2 (R00848, EC 1.1.5.3). Catalysed by glycerol-3-phosphate dehydrogenase: RYJ27_10470, RYJ27_12400.
  1-Aminocyclopropane-1-carboxylate <=> 2-Oxobutanoate. 1-Aminocyclopropane-1-carboxylate + H2O <=> 2-Oxobutanoate + Ammonia (R00997, EC 3.5.99.7). Catalysed by 1-aminocyclopropane-1-carboxylate deaminase: RYJ27_08075.
  CDP-diacylglycerol <=> Phosphatidylglycerophosphate. CDP-diacylglycerol + sn-Glycerol 3-phosphate <=> CMP + Phosphatidylglycerophosphate (R01801, EC 2.7.8.5). Catalysed by CDP-diacylglycerol---glycerol-3-phosphate 3-phosphatidyltransferase: pgsA (RYJ27_07810).
  Cardiolipin <=> Phosphatidylglycerol. 2 Phosphatidylglycerol <=> Cardiolipin + Glycerol (R07390, EC 2.7.8.-). Catalysed by cardiolipin synthase A/B: cls (RYJ27_01175).
  D-Glucose 6-phosphate <=> D-Glucose. ATP + D-Glucose <=> ADP + D-Glucose 6-phosphate (R00299, EC 2.7.1.2). Catalysed by glucokinase: RYJ27_04380.
  D-Glucose 6-phosphate <=> D-Fructose 6-phosphate (R00771, EC 5.3.1.9). Catalysed by glucose-6-phosphate isomerase: RYJ27_06990.
  Cys-Gly <=> Glycine + L-Cysteine. Cys-Gly + H2O <=> L-Cysteine + Glycine (R00899, EC 3.4.11.1, 3.4.11.2). Catalysed by leucyl aminopeptidase: RYJ27_06100, RYJ27_12070; aminopeptidase N: pepN (RYJ27_05175).
  R-S-Cysteinylglycine <=> S-Substituted L-cysteine. R-S-Cysteinylglycine + H2O <=> S-Substituted L-cysteine + Glycine (R04951, EC 3.4.11.1, 3.4.11.2). Catalysed by leucyl aminopeptidase: RYJ27_06100, RYJ27_12070; aminopeptidase N: pepN.
  Glutathione disulfide <=> Glutathione. Hydrogen peroxide + 2 Glutathione <=> Glutathione disulfide + 2 H2O (R00274, EC 1.11.1.9). Catalysed by glutathione peroxidase: RYJ27_05795.
  Peptide <=> L-Proline. Peptide + H2O <=> L-Proline + Peptide (R00135, EC 3.4.11.5). Catalysed by proline iminopeptidase: pip (RYJ27_00800).
  4-Carboxy-4-hydroxy-2-oxoadipate <=> Oxaloacetate. 4-Carboxy-4-hydroxy-2-oxoadipate <=> Oxaloacetate + Pyruvate (R00350, EC 4.1.3.17). Catalysed by 4-hydroxy-4-methyl-2-oxoglutarate aldolase: RYJ27_09235.
  4-Hydroxy-2-oxoglutarate <=> Glyoxylate. 4-Hydroxy-2-oxoglutarate <=> Pyruvate + Glyoxylate (R00470, EC 4.1.3.42). Catalysed by 2-dehydro-3-deoxyphosphogluconate aldolase / (4S)-4-hydroxy-2-oxoglutarate aldolase: eda.
  Formamide <=> Ammonia. Formamide + H2O <=> Formate + Ammonia (R00524, EC 3.5.1.49). Catalysed by formamidase: RYJ27_11680.
  ITP <=> IMP. ITP + H2O <=> IMP + Diphosphate (R00720, EC 3.6.1.66). Catalysed by XTP/dITP diphosphohydrolase: rdgB.
  ITP <=> IDP. ATP + IDP <=> ADP + ITP (R00722, EC 2.7.4.6). Catalysed by nucleoside-diphosphate kinase: ndk.
  D-Sorbitol <=> D-Fructose. D-Sorbitol + NAD+ <=> D-Fructose + NADH + H+ (R00875, EC 1.1.1.14). Catalysed by L-iditol 2-dehydrogenase: RYJ27_12535.
  Dolichyl phosphate D-mannose <=> GDP-mannose + Dolichyl phosphate. GDP-mannose + Dolichyl phosphate <=> GDP + Dolichyl phosphate D-mannose (R01009, EC 2.4.1.83). Catalysed by dolichol-phosphate mannosyltransferase: RYJ27_00865.
  D-Ribose <=> D-Ribose 5-phosphate. ATP + D-Ribose <=> ADP + D-Ribose 5-phosphate (R01051, EC 2.7.1.15). Catalysed by ribokinase: RYJ27_12880.
  Butanal <=> Butanoyl-CoA. Butanal + CoA + NAD+ <=> Butanoyl-CoA + NADH + H+ (R01172, EC 1.2.1.10). Catalysed by acetaldehyde dehydrogenase: RYJ27_00280.
  O-Acetyl-L-homoserine <=> L-Homocysteine. O-Acetyl-L-homoserine + Hydrogen sulfide <=> L-Homocysteine + Acetate (R01287, EC 2.5.1.49). Catalysed by O-acetylhomoserine (thiol)-lyase: RYJ27_06525, RYJ27_08475, RYJ27_09775.
  D-Xylose <=> D-Xylulose (R01432, EC 5.3.1.5). Catalysed by xylose isomerase: xylA.
  D-Xylose <=> Xylitol. Xylitol + Oxygen <=> D-Xylose + Hydrogen peroxide (R07152, EC 1.1.3.41). Catalysed by alditol oxidase: RYJ27_11835.
  Deoxycytidine <=> dCMP. dCMP + H2O <=> Deoxycytidine + Orthophosphate (R01664, EC 3.1.3.5). Catalysed by 5'-nucleotidase: RYJ27_12630.
  Pyridoxal <=> Pyridoxamine. Pyridoxamine + H2O + Oxygen <=> Pyridoxal + Ammonia + Hydrogen peroxide (R01710, EC 1.4.3.5). Catalysed by pyridoxamine 5'-phosphate oxidase: pdxH.
  Pyridoxal <=> Pyridoxine. Pyridoxine + Oxygen <=> Pyridoxal + Hydrogen peroxide (R01711, EC 1.4.3.5). Catalysed by pyridoxamine 5'-phosphate oxidase: pdxH.
  O-Acetyl-L-homoserine <=> L-Homoserine. Acetyl-CoA + L-Homoserine <=> CoA + O-Acetyl-L-homoserine (R01776, EC 2.3.1.31). Catalysed by homoserine O-acetyltransferase/O-succinyltransferase: RYJ27_08480.
  O-Acetyl-L-homoserine <=> L-Homocysteine. O-Acetyl-L-homoserine + Thiosulfate + Thioredoxin + H+ <=> L-Homocysteine + Sulfite + Thioredoxin disulfide + Acetate (R02026). Catalysed by O-acetylhomoserine (thiol)-lyase: RYJ27_06525, RYJ27_08475, RYJ27_09775.
  Imidazole-4-acetaldehyde <=> Imidazole-4-acetate. Imidazole-4-acetaldehyde + NAD+ + H2O <=> Imidazole-4-acetate + NADH + H+ (R04065, EC 1.2.1.3). Catalysed by aldehyde dehydrogenase (NAD+): RYJ27_00505.
  D-Mannitol 1-phosphate <=> D-Fructose 6-phosphate. D-Mannitol 1-phosphate + NAD+ <=> D-Fructose 6-phosphate + NADH + H+ (R00758, EC 1.1.1.17). Catalysed by mannitol-1-phosphate 5-dehydrogenase: RYJ27_09050.
  (S)-Lactaldehyde <=> (S)-Lactate. (S)-Lactaldehyde + NAD+ + H2O <=> (S)-Lactate + NADH + H+ (R01446, EC 1.2.1.22). Catalysed by lactaldehyde dehydrogenase / glycolaldehyde dehydrogenase: RYJ27_07730.
  Nicotinamide-beta-riboside <=> Nicotinamide. Nicotinamide-beta-riboside + Orthophosphate <=> Nicotinamide + alpha-D-Ribose 1-phosphate (R02294, EC 2.4.2.1). Catalysed by purine-nucleoside phosphorylase: RYJ27_09000.
  Nicotinamide-beta-riboside <=> Nicotinamide D-ribonucleotide. Nicotinamide D-ribonucleotide + H2O <=> Nicotinamide-beta-riboside + Orthophosphate (R02323, EC 3.1.3.5). Catalysed by 5'-nucleotidase: RYJ27_12630.
  Nicotinamide D-ribonucleotide <=> NAD+. NAD+ + H2O <=> AMP + Nicotinamide D-ribonucleotide (R00103, EC 3.6.1.22). Catalysed by NAD+ diphosphatase: nudC.
  Nicotinamide D-ribonucleotide <=> NAD+. ATP + Nicotinamide D-ribonucleotide <=> Diphosphate + NAD+ (R00137, EC 2.7.7.18). Catalysed by nicotinate-nucleotide adenylyltransferase: nadD.
  Nicotinamide D-ribonucleotide <=> Nicotinate D-ribonucleotide. Nicotinamide D-ribonucleotide + H2O <=> Nicotinate D-ribonucleotide + Ammonia (R02322, EC 3.5.1.42). Catalysed by nicotinamide-nucleotide amidase: RYJ27_07805.
  Deoxycytidine <=> Deoxyuridine. Deoxycytidine + H2O <=> Deoxyuridine + Ammonia (R02485, EC 3.5.4.5). Catalysed by cytidine deaminase: RYJ27_09090.
  Deoxyuridine <=> dUMP. ATP + Deoxyuridine <=> ADP + dUMP (R02099, EC 2.7.1.21). Catalysed by thymidine kinase: RYJ27_03220.
  Deoxyuridine <=> dUMP. dUMP + H2O <=> Deoxyuridine + Orthophosphate (R02102, EC 3.1.3.5). Catalysed by 5'-nucleotidase: RYJ27_12630.
  Deoxyuridine <=> Uracil. Deoxyuridine + Orthophosphate <=> Uracil + 2-Deoxy-D-ribose 1-phosphate (R02484, EC 2.4.2.4, 2.4.2.1). Catalysed by thymidine phosphorylase: RYJ27_09085; purine-nucleoside phosphorylase: RYJ27_09000.
  Mannitol <=> D-Mannitol 1-phosphate. Protein N(pi)-phospho-L-histidine + Mannitol <=> Protein histidine + D-Mannitol 1-phosphate (R02704, EC 2.7.1.197). Catalysed by mannitol PTS system EIIA component: RYJ27_09045; mannitol PTS system EIICBA or EIICB component: RYJ27_09040.
  beta-D-Fructose 6-phosphate <=> alpha-D-Glucose 6-phosphate. alpha-D-Glucose 6-phosphate <=> beta-D-Fructose 6-phosphate (R02740, EC 5.3.1.9). Catalysed by glucose-6-phosphate isomerase: RYJ27_06990.
  2-Deoxy-D-ribose 5-phosphate <=> D-Glyceraldehyde 3-phosphate. 2-Deoxy-D-ribose 5-phosphate <=> D-Glyceraldehyde 3-phosphate + Acetaldehyde (R01066, EC 4.1.2.4). Catalysed by deoxyribose-phosphate aldolase: deoC (RYJ27_08000).
  2-Deoxy-D-ribose 5-phosphate <=> Deoxyribose. 2-Deoxy-D-ribose 5-phosphate + ADP <=> Deoxyribose + ATP (R02750, EC 2.7.1.15). Catalysed by ribokinase: RYJ27_12880.
  3-Oxoacyl-[acyl-carrier protein] <=> (3R)-3-Hydroxyacyl-[acyl-carrier protein]. (3R)-3-Hydroxyacyl-[acyl-carrier protein] + NADP+ <=> 3-Oxoacyl-[acyl-carrier protein] + NADPH + H+ (R02767, EC 1.1.1.100). Catalysed by 3-oxoacyl-[acyl-carrier protein] reductase: RYJ27_02190, RYJ27_06900.
  UDP-N-acetylmuramoyl-L-alanine <=> UDP-N-acetylmuramoyl-L-alanyl-D-glutamate. ATP + UDP-N-acetylmuramoyl-L-alanine + D-Glutamate <=> ADP + Orthophosphate + UDP-N-acetylmuramoyl-L-alanyl-D-glutamate (R02783, EC 6.3.2.9). Catalysed by UDP-N-acetylmuramoylalanine--D-glutamate ligase: murD (RYJ27_04450).
  UDP-N-acetylmuramoyl-L-alanyl-gamma-D-glutamyl-L-lysine <=> UDPMurNAc(oyl-L-Ala-D-gamma-Glu-L-Lys-D-Ala-D-Ala). ATP + UDP-N-acetylmuramoyl-L-alanyl-gamma-D-glutamyl-L-lysine + D-Alanyl-D-alanine <=> ADP + Orthophosphate + UDPMurNAc(oyl-L-Ala-D-gamma-Glu-L-Lys-D-Ala-D-Ala) (R04573, EC 6.3.2.10). Catalysed by UDP-N-acetylmuramoyl-tripeptide--D-alanyl-D-alanine ligase: murF.
  UDPMurNAc(oyl-L-Ala-D-gamma-Glu-L-Lys-D-Ala-D-Ala) <=> MurAc(oyl-L-Ala-D-gamma-Glu-L-Lys-D-Ala-D-Ala)-diphospho-undecaprenol. UDPMurNAc(oyl-L-Ala-D-gamma-Glu-L-Lys-D-Ala-D-Ala) + di-trans,poly-cis-Undecaprenyl phosphate <=> UMP + MurAc(oyl-L-Ala-D-gamma-Glu-L-Lys-D-Ala-D-Ala)-diphospho-undecaprenol (R05629, EC 2.7.8.13). Catalysed by phospho-N-acetylmuramoyl-pentapeptide-transferase: mraY.
  MurAc(oyl-L-Ala-D-gamma-Glu-L-Lys-D-Ala-D-Ala)-diphospho-undecaprenol <=> Undecaprenyl-diphospho-N-acetylmuramoyl-(N-acetylglucosamine)-L-alanyl-gamma-D-glutamyl-L-lysyl-D-alanyl-D-alanine. MurAc(oyl-L-Ala-D-gamma-Glu-L-Lys-D-Ala-D-Ala)-diphospho-undecaprenol + UDP-N-acetyl-alpha-D-glucosamine <=> Undecaprenyl-diphospho-N-acetylmuramoyl-(N-acetylglucosamine)-L-alanyl-gamma-D-glutamyl-L-lysyl-D-alanyl-D-alanine + UDP (R05662, EC 2.4.1.227). Catalysed by UDP-N-acetylglucosamine--N-acetylmuramyl-(pentapeptide) pyrophosphoryl-undecaprenol N-acetylglucosamine transferase: RYJ27_04460.
  Undecaprenyl-diphospho-N-acetylmuramoyl-(N-acetylglucosamine)-L-alanyl-gamma-D-glutamyl-L-lysyl-D-alanyl-D-alanine <=> Undecaprenyl-diphospho-N-acetylmuramoyl-(N-acetylglucosamine)-L-alanyl-D-isoglutaminyl-L-lysyl-D-alanyl-D-alanine. ATP + Undecaprenyl-diphospho-N-acetylmuramoyl-(N-acetylglucosamine)-L-alanyl-gamma-D-glutamyl-L-lysyl-D-alanyl-D-alanine + Ammonia <=> ADP + Orthophosphate + Undecaprenyl-diphospho-N-acetylmuramoyl-(N-acetylglucosamine)-L-alanyl-D-isoglutaminyl-L-lysyl-D-alanyl-D-alanine (R05030, EC 6.3.5.13). Catalysed by lipid II isoglutaminyl synthase (glutamine-hydrolysing): RYJ27_06120.
  XTP <=> Xanthosine 5'-phosphate. XTP + H2O <=> Xanthosine 5'-phosphate + Diphosphate (R02720, EC 3.6.1.66). Catalysed by XTP/dITP diphosphohydrolase: rdgB.
  Pantetheine <=> Pantetheine 4'-phosphate. ATP + Pantetheine <=> ADP + Pantetheine 4'-phosphate (R02971, EC 2.7.1.33). Catalysed by type I pantothenate kinase: coaA.
  3-Mercaptolactate <=> Mercaptopyruvate. 3-Mercaptolactate + NAD+ <=> Mercaptopyruvate + NADH + H+ (R03104, EC 1.1.1.27). Catalysed by L-lactate dehydrogenase: RYJ27_01215.
  UDP-N-acetylmuramoyl-L-alanine <=> UDP-N-acetylmuramate. ATP + UDP-N-acetylmuramate + L-Alanine <=> ADP + Orthophosphate + UDP-N-acetylmuramoyl-L-alanine (R03193, EC 6.3.2.8). Catalysed by UDP-N-acetylmuramate--alanine ligase: murC (RYJ27_04465).
  4-Trimethylammoniobutanal <=> 4-Trimethylammoniobutanoate. 4-Trimethylammoniobutanal + NAD+ + H2O <=> 4-Trimethylammoniobutanoate + NADH + H+ (R03283, EC 1.2.1.3). Catalysed by aldehyde dehydrogenase (NAD+): RYJ27_00505.
  2-Carboxy-2,5-dihydro-5-oxofuran-2-acetate <=> 3-Carboxy-cis,cis-muconate (R03307, EC 5.5.1.2). Catalysed by 3-carboxy-cis,cis-muconate cycloisomerase: RYJ27_12430.
  3-Carboxy-cis,cis-muconate <=> 3,4-Dihydroxybenzoate. 3,4-Dihydroxybenzoate + Oxygen <=> 3-Carboxy-cis,cis-muconate (R01631, EC 1.13.11.3). Catalysed by protocatechuate 3,4-dioxygenase, alpha subunit: pcaG (RYJ27_12435); protocatechuate 3,4-dioxygenase, beta subunit: pcaH (RYJ27_12440).
  2-Carboxy-2,5-dihydro-5-oxofuran-2-acetate <=> 2-Oxo-2,3-dihydrofuran-5-acetate. 2-Carboxy-2,5-dihydro-5-oxofuran-2-acetate <=> 2-Oxo-2,3-dihydrofuran-5-acetate + CO2 (R03470, EC 4.1.1.44). Catalysed by 4-carboxymuconolactone decarboxylase: pcaC (RYJ27_12420).
  Carbamate <=> Carbamoyl phosphate. ATP + Carbamate <=> ADP + Carbamoyl phosphate (R01395, EC 6.3.5.5). Catalysed by carbamoyl-phosphate synthase large subunit: carB; carbamoyl-phosphate synthase small subunit: carA.
  D-Allose 6-phosphate <=> D-Allulose 6-phosphate (R09030, EC 5.3.1.6). Catalysed by ribose 5-phosphate isomerase B: RYJ27_05185.
  L-Selenocysteine <=> L-Alanine + Hydrogen selenide. L-Selenocysteine + Reduced acceptor <=> Hydrogen selenide + L-Alanine + Acceptor (R03599, EC 4.4.1.16). Catalysed by cysteine desulfurase / selenocysteine lyase: RYJ27_00375.
  Glutaminyl-tRNA <=> L-Glutamyl-tRNA(Gln). Glutaminyl-tRNA + L-Glutamate + Orthophosphate + ADP <=> L-Glutamyl-tRNA(Gln) + L-Glutamine + ATP + H2O (R03905, EC 6.3.5.7). Catalysed by aspartyl-tRNA(Asn)/glutamyl-tRNA(Gln) amidotransferase subunit A: gatA (RYJ27_05060); aspartyl-tRNA(Asn)/glutamyl-tRNA(Gln) amidotransferase subunit B: gatB (RYJ27_05065); aspartyl-tRNA(Asn)/glutamyl-tRNA(Gln) amidotransferase subunit C: gatC (RYJ27_05055).
  (1E)-4-Oxobut-1-ene-1,2,4-tricarboxylate <=> (1E,3E)-4-Hydroxybuta-1,3-diene-1,2,4-tricarboxylate (R07839, EC 5.3.2.8). Catalysed by 4-oxalomesaconate tautomerase: RYJ27_09230.
  4-Hydroxyphenylethanol <=> 4-Hydroxyphenylacetaldehyde. 4-Hydroxyphenylethanol + NAD+ <=> 4-Hydroxyphenylacetaldehyde + NADH + H+ (R04304, EC 1.1.1.90). Catalysed by aryl-alcohol dehydrogenase: RYJ27_09220.
  O-1-Alk-1-enyl-2-acyl-sn-glycero-3-phosphoethanolamine <=> 1-Alkenyl-2-acylglycerol. O-1-Alk-1-enyl-2-acyl-sn-glycero-3-phosphoethanolamine + H2O <=> 1-Alkenyl-2-acylglycerol + Ethanolamine phosphate (R07381, EC 3.1.4.3). Catalysed by phospholipase C: RYJ27_06840.
  4-Carboxy-4-hydroxy-2-oxoadipate <=> (1E)-4-Oxobut-1-ene-1,2,4-tricarboxylate. 4-Carboxy-4-hydroxy-2-oxoadipate <=> (1E)-4-Oxobut-1-ene-1,2,4-tricarboxylate + H2O (R04478, EC 4.2.1.83). Catalysed by 4-oxalmesaconate hydratase: RYJ27_09210.
  Phenylpropanoate <=> cis-3-(Carboxy-ethyl)-3,5-cyclo-hexadiene-1,2-diol. Phenylpropanoate + Oxygen + NADH + H+ <=> cis-3-(Carboxy-ethyl)-3,5-cyclo-hexadiene-1,2-diol + NAD+ (R06782, EC 1.14.12.19). Catalysed by 3-phenylpropionate/trans-cinnamate dioxygenase ferredoxin component: RYJ27_06950.
  5-Hydroxyindoleacetaldehyde <=> 5-Hydroxyindoleacetate. 5-Hydroxyindoleacetaldehyde + NAD+ + H2O <=> 5-Hydroxyindoleacetate + H+ + NADH (R04903, EC 1.2.1.3). Catalysed by aldehyde dehydrogenase (NAD+): RYJ27_00505.
  L-Selenocystathionine <=> Selenohomocysteine. L-Selenocystathionine + H2O <=> Selenohomocysteine + Ammonia + Pyruvate (R04941, EC 4.4.1.13). Catalysed by cysteine-S-conjugate beta-lyase: RYJ27_06935.
  Selenohomocysteine <=> L-Selenomethionine. Selenohomocysteine + 5-Methyltetrahydropteroyltri-L-glutamate <=> L-Selenomethionine + Tetrahydropteroyltri-L-glutamate (R09365, EC 2.1.1.14). Catalysed by 5-methyltetrahydropteroyltriglutamate--homocysteine methyltransferase: RYJ27_06245.
  L-Selenomethionine <=> Selenomethionyl-tRNA(Met). ATP + L-Selenomethionine + tRNA(Met) <=> AMP + Diphosphate + Selenomethionyl-tRNA(Met) (R04773, EC 6.1.1.10). Catalysed by methionyl-tRNA synthetase: metG (RYJ27_09735).
  trans-3-Chloroacrylic acid <=> trans-3-Chloroallyl aldehyde. trans-3-Chloroallyl aldehyde + H2O <=> trans-3-Chloroacrylic acid + 2 H+ (R05237, EC 1.2.1.3). Catalysed by aldehyde dehydrogenase (NAD+): RYJ27_00505.
  cis-3-Chloroacrylic acid <=> cis-3-Chloroallyl aldehyde. cis-3-Chloroallyl aldehyde + H2O <=> cis-3-Chloroacrylic acid + 2 H+ (R05238, EC 1.2.1.3). Catalysed by aldehyde dehydrogenase (NAD+): RYJ27_00505.
  Chloroacetic acid <=> Chloroacetaldehyde. Chloroacetaldehyde + NAD+ + H2O <=> Chloroacetic acid + NADH + H+ (R05286, EC 1.2.1.3). Catalysed by aldehyde dehydrogenase (NAD+): RYJ27_00505.
  4-Chlorocatechol <=> 5-Chloro-2-hydroxymuconic semialdehyde. 4-Chlorocatechol + Oxygen <=> 5-Chloro-2-hydroxymuconic semialdehyde (R05406, EC 1.13.11.2). Catalysed by catechol 2,3-dioxygenase: RYJ27_00590.
  Cyanuric acid <=> 1-Carboxybiuret. Cyanuric acid + H2O <=> 1-Carboxybiuret (R12332, EC 3.5.2.15). Catalysed by cyanuric acid amidohydrolase: RYJ27_07215.
  Biuret <=> Urea-1-carboxylate. Biuret + H2O <=> Urea-1-carboxylate + Ammonia (R05563, EC 3.5.1.84). Catalysed by biuret amidohydrolase: RYJ27_07210, RYJ27_07220.
  L-Allothreonine <=> Glycine. L-Allothreonine <=> Glycine + Acetaldehyde (R06171, EC 4.1.2.48). Catalysed by threonine aldolase: RYJ27_11670.
  (R)-Lipoate <=> Lipoyl-AMP. ATP + (R)-Lipoate <=> Diphosphate + Lipoyl-AMP (R07770, EC 6.3.1.20). Catalysed by lipoate---protein ligase: RYJ27_01475.
  Linamarin <=> Acetone cyanohydrin. Linamarin + H2O <=> Acetone cyanohydrin + beta-D-Glucose (R10040, EC 3.2.1.21). Catalysed by beta-glucosidase: RYJ27_00580, RYJ27_02035.
  (S)-2-Aminobutanoate <=> 2-Oxobutanoate. (S)-2-Aminobutanoate + 2-Oxoglutarate <=> 2-Oxobutanoate + L-Glutamate (R10991, EC 2.6.1.42). Catalysed by branched-chain amino acid aminotransferase: RYJ27_07415.
  (R)-Lipoate <=> Enzyme N6-(lipoyl)lysine. ATP + (R)-Lipoate + [Lipoyl-carrier protein]-L-lysine <=> Protein N6-(lipoyl)lysine + AMP + Diphosphate (R11143, EC 6.3.1.20). Catalysed by lipoate---protein ligase: RYJ27_01475.
  (R)-Lipoate <=> Lipoylprotein. ATP + (R)-Lipoate + Glycine cleavage system H <=> Lipoylprotein + AMP + Diphosphate (R12433, EC 6.3.1.20). Catalysed by lipoate---protein ligase: RYJ27_01475.
  Dihydrolipoate <=> Dihydrolipoyl-AMP. ATP + Dihydrolipoate <=> Dihydrolipoyl-AMP + Diphosphate (R12434). Catalysed by lipoate---protein ligase: RYJ27_01475.
  Daidzin <=> Daidzein. Daidzin + H2O <=> Daidzein + beta-D-Glucose (R13051, EC 3.2.1.21). Catalysed by beta-glucosidase: RYJ27_00580, RYJ27_02035.
  Acyl-[acyl-carrier protein] + Malonyl-[acyl-carrier protein] <=> 3-Oxoacyl-[acyl-carrier protein] + CO2 + Acyl-carrier protein (R02768, EC 2.3.1.179). Catalysed by 3-oxoacyl-[acyl-carrier-protein] synthase II: RYJ27_05860.

Other genes on the map:
  atpB (RYJ27_08210): F0F1 ATP synthase subunit [K02108]
  atpE (RYJ27_08205): F0F1 ATP synthase subunit [K02110]
  atpA (RYJ27_08190): F0F1 ATP synthase subunit alpha [K02111; EC 7.1.2.2, 7.2.2.1]
  atpD (RYJ27_08180): F0F1 ATP synthase subunit beta [K02112; EC 7.1.2.2, 7.2.2.1]
  RYJ27_08195: F0F1 ATP synthase subunit delta [K02113]
  RYJ27_08175: F0F1 ATP synthase subunit epsilon [K02114]
  RYJ27_08185: F0F1 ATP synthase subunit gamma [K02115]
  ctaD (RYJ27_04560): cytochrome c oxidase subunit I [K02274; EC 7.1.1.9]
  coxB (RYJ27_04555): cytochrome c oxidase subunit II [K02275; EC 7.1.1.9]
  RYJ27_04590: heme-copper oxidase subunit III [K02276; EC 7.1.1.9]
  RYJ27_04435: penicillin-binding protein 2 [K03587; EC 3.4.16.4]
  RYJ27_09510: FAD-dependent oxidoreductase [K03885; EC 1.6.5.9]
  RYJ27_04585: c-type cytochrome [K03889; EC 7.1.1.8]
  RYJ27_04580: Rieske 2Fe-2S domain-containing protein [K03890; EC 7.1.1.8]
  RYJ27_04575: ubiquinol-cytochrome c reductase cytochrome b subunit [K03891; EC 7.1.1.8]
  RYJ27_00110: penicillin-binding transpeptidase domain-containing protein [K05364]
  RYJ27_01290: D-alanyl-D-alanine carboxypeptidase [K07258; EC 3.4.16.4]
  RYJ27_00720: M15 family metallopeptidase [K07260; EC 3.4.17.14]
  RYJ27_00875: glycosyltransferase family 39 protein [K14340; EC 2.4.1.-]
  RYJ27_00245: aminomethyl transferase family protein [K15066; EC 2.1.1.341]
  RYJ27_09240: aminomethyl transferase family protein [K15066; EC 2.1.1.341]
  RYJ27_09250: aminomethyl transferase family protein [K15066; EC 2.1.1.341]
  RYJ27_09260: aminomethyl transferase family protein [K15066; EC 2.1.1.341]
  RYJ27_12580: aminomethyl transferase family protein [K15066; EC 2.1.1.341]
  RYJ27_04565: cytochrome c oxidase subunit 4 [K27109; EC 7.1.1.9]

Modules complete in this genome:
  Valine/isoleucine biosynthesis, pyruvate => valine / 2-oxobutanoate => isoleucine (M00019)
  Serine biosynthesis, glycerate-3P => serine (M00020)
  Cysteine biosynthesis, serine => cysteine (M00021)
  C10-C20 isoprenoid biosynthesis, bacteria (M00364)
  C10-C20 isoprenoid biosynthesis, archaea (M00365)
  Histidine biosynthesis, PRPP => histidine (M00026)
  Ornithine biosynthesis, glutamate => ornithine (M00028)
  De novo purine biosynthesis, PRPP + glutamine => IMP (M00048)
  Adenine ribonucleotide biosynthesis, IMP => ADP,ATP (M00049)
  Guanine ribonucleotide biosynthesis, IMP => GDP,GTP (M00050)
  Pyrimidine ribonucleotide biosynthesis, UMP => UDP/UTP,CDP/CTP (M00052)
  Deoxyribonucleotide biosynthesis, ADP/GDP/CDP/UDP => dATP/dGTP/dCTP/dUTP (M00053)
  beta-Oxidation, acyl-CoA synthesis (M00086)
  Succinate dehydrogenase, prokaryotes (M00149)
  Citrate cycle, first carbon oxidation, oxaloacetate => 2-oxoglutarate (M00010)
  Citrate cycle, second carbon oxidation, 2-oxoglutarate => oxaloacetate (M00011)
  Glyoxylate cycle (M00012)
  Glycolysis, core module involving three-carbon compounds (M00002)
  Gluconeogenesis, oxaloacetate => fructose-6P (M00003)
  Pentose phosphate pathway (Pentose phosphate cycle) (M00004)
  PRPP biosynthesis, ribose-5P => PRPP (M00005)
  Pentose phosphate pathway, oxidative phase, glucose-6P => ribulose-5P (M00006)
  Glycolysis (Embden-Meyerhof pathway), glucose => pyruvate (M00001)
  NAD biosynthesis, aspartate => quinolinate => NAD (M00115)
  Pentose phosphate pathway, non-oxidative phase, fructose-6P => ribose-5P (M00007)
  Citrate cycle (TCA cycle, Krebs cycle) (M00009)
  Proline biosynthesis, glutamate => proline (M00015)
  Lysine biosynthesis, succinyl-DAP pathway, aspartate => lysine (M00016)
  Threonine biosynthesis, aspartate => homoserine => threonine (M00018)
  Coenzyme A biosynthesis, pantothenate => CoA (M00120)
  C5 isoprenoid biosynthesis, non-mevalonate pathway (M00096)
  Cytochrome bc1 complex respiratory unit (M00151)
  Cytochrome c oxidase, prokaryotes (M00155)
  UDP-Glc biosynthesis, Glc => UDP-Glc (M00549)
  Glycine cleavage system (M00621)
  Galactose degradation, Leloir pathway, galactose => alpha-D-glucose-1P (M00632)
  UDP-Gal biosynthesis, Gal => UDP-Gal (M00554)
  Isoleucine biosynthesis, threonine => 2-oxobutanoate => isoleucine (M00570)
  F-type ATPase, prokaryotes and chloroplasts (M00157)
  Phosphate acetyltransferase-acetate kinase pathway, acetyl-CoA => acetate (M00579)
  Leucine biosynthesis, 2-oxoisovalerate => 2-oxoisocaproate (M00432)
  CAM (Crassulacean acid metabolism), dark (M00168)
  Pyruvate oxidation, pyruvate => acetyl-CoA (M00307)
  Arginine biosynthesis, ornithine => arginine (M00844)
  Siroheme biosynthesis, glutamyl-tRNA => siroheme (M00846)
  dTDP-L-Rha biosynthesis, Glc-1P => dTDP-L-Rha (M00793)
  Lipoic acid biosynthesis, plants and bacteria, octanoyl-ACP => dihydrolipoyl-E2/H (M00881)
  Pyrimidine deoxyribonucleotide biosynthesis, UDP => dTTP (M00938)
  Proline degradation, proline => glutamate (M00970)
  UDP-GlcNAc biosynthesis, prokaryotes, Fru-6P => UDP-GlcNAc (M00909)
  Pyridoxal phosphate biosynthesis, R5P + glyceraldehyde-3P + glutamine => pyridoxal-P (M00916)
  Thiamine salvage pathway, HMP/HET => TMP (M00899)
  UDP-MurNAc biosynthesis, Fru-6P => UDP-MurNAc (M00995)
  GDP-L-Fuc biosynthesis, GDP-Man => GDP-L-Fuc (M01016)
  Ornithine-ammonia cycle (M00978)
  UDP-Galf biosynthesis, UDP-Glc => UDP-Galf (M01004)
  Methylcitrate cycle (M00982)
  GDP-Man biosynthesis, Fru-6P => GDP-Man (M01000)
